Lysine degradation - Burkholderia pseudomallei 668
KEGG pathway bpd00310
Organism: Burkholderia pseudomallei 668 (Prokaryotes > Bacteria > Betaproteobacteria > Burkholderia)
The steps and any description are KEGG's general ones. This genome's genes are matched to them by orthology.
Class: Metabolism > Amino acid metabolism

[Reactions]
* 5-Oxopentanoate <=> Glutarate. 5-Oxopentanoate + NAD+ + H2O <=> Glutarate + NADH + H+ (R02401, EC 1.2.1.20). Catalysed by succinate-semialdehyde dehydrogenase / glutarate-semialdehyde dehydrogenase: BURPS668_A0492.
* Glutarate => Glutaryl-CoA. Glutarate + Succinyl-CoA <=> Glutaryl-CoA + Succinate (R13035, EC 2.8.3.-). Catalysed by glutaryl-CoA transferase: BURPS668_1635.
* Glutaryl-CoA => Crotonoyl-CoA. Glutaryl-CoA + Electron-transferring flavoprotein <=> Crotonoyl-CoA + Reduced electron-transferring flavoprotein + CO2 (R02488, EC 1.3.8.6). Catalysed by glutaryl-CoA dehydrogenase: BURPS668_3185.
* Crotonoyl-CoA => (S)-3-Hydroxybutanoyl-CoA. (S)-3-Hydroxybutanoyl-CoA <=> Crotonoyl-CoA + H2O (R03026, EC 4.2.1.17). Catalysed by enoyl-CoA hydratase: BURPS668_3544; 3-hydroxyacyl-CoA dehydrogenase / enoyl-CoA hydratase / 3-hydroxybutyryl-CoA epimerase: BURPS668_0075.
* (S)-3-Hydroxybutanoyl-CoA <=> Acetoacetyl-CoA. (S)-3-Hydroxybutanoyl-CoA + NAD+ <=> Acetoacetyl-CoA + NADH + H+ (R01975, EC 1.1.1.35). Catalysed by 3-hydroxyacyl-CoA dehydrogenase / enoyl-CoA hydratase / 3-hydroxybutyryl-CoA epimerase: BURPS668_0075.
* Acetoacetyl-CoA => Acetyl-CoA. 2 Acetyl-CoA <=> CoA + Acetoacetyl-CoA (R00238, EC 2.3.1.9). Catalysed by acetyl-CoA C-acetyltransferase: bktB (BURPS668_2160), phbA (BURPS668_2165), BURPS668_0396, BURPS668_2292, BURPS668_0074.
* D-Lysine <=> 6-Amino-2-oxohexanoate (R13034). Catalysed by D-lysine oxidase: BURPS668_A0860.
* Delta1-Piperideine-2-carboxylate => L-Pipecolate. L-Pipecolate + NADP+ <=> Delta1-Piperideine-2-carboxylate + NADPH + H+ (R02203, EC 1.5.1.1, 1.5.1.21). Catalysed by delta1-piperideine-2-carboxylate reductase: BURPS668_A0565; 1-piperideine-2-carboxylate/1-pyrroline-2-carboxylate reductase [NAD(P)H]: BURPS668_A1371.
* L-2-Aminoadipate 6-semialdehyde <=> L-2-Aminoadipate (R13037). Catalysed by L-aminoadipate-semialdehyde dehydrogenase: BURPS668_A2080.
* [Dihydrolipoyllysine-residue succinyltransferase] S-glutaryldihydrolipoyllysine => Glutaryl-CoA. Glutaryl-CoA + Enzyme N6-(dihydrolipoyl)lysine <=> CoA + [Dihydrolipoyllysine-residue succinyltransferase] S-glutaryldihydrolipoyllysine (R02571, EC 2.3.1.61). Catalysed by 2-oxoglutarate dehydrogenase E2 component (dihydrolipoamide succinyltransferase): sucB (BURPS668_1751).
* Enzyme N6-(dihydrolipoyl)lysine => Enzyme N6-(lipoyl)lysine. Enzyme N6-(dihydrolipoyl)lysine + NAD+ <=> Enzyme N6-(lipoyl)lysine + NADH + H+ (R07618, EC 1.8.1.4). Catalysed by dihydrolipoyl dehydrogenase: lpdA (BURPS668_1752), lpdA (BURPS668_2610), lpdA (BURPS668_A3190).
* 5-Aminopentanal => 5-Aminopentanoate. 5-Aminopentanal + NAD+ + H2O <=> 5-Aminopentanoate + NADH + H+ (R12215, EC 1.2.1.19). Catalysed by aminobutyraldehyde dehydrogenase: BURPS668_A0531.
* D-Lysine <=> 6-Amino-2-oxohexanoate. D-Lysine + 2-Oxo acid <=> 6-Amino-2-oxohexanoate + D-Amino acid (R02851, EC 2.6.1.21). Catalysed by D-alanine transaminase: BURPS668_0439.
* Delta1-Piperideine-2-carboxylate => L-Pipecolate. L-Pipecolate + NAD+ <=> Delta1-Piperideine-2-carboxylate + NADH + H+ (R02201, EC 1.5.1.1). Catalysed by 1-piperideine-2-carboxylate/1-pyrroline-2-carboxylate reductase [NAD(P)H]: BURPS668_A1371.
* 4-Trimethylammoniobutanal => 4-Trimethylammoniobutanoate. 4-Trimethylammoniobutanal + NAD+ + H2O <=> 4-Trimethylammoniobutanoate + NADH + H+ (R03283, EC 1.2.1.3). Catalysed by aldehyde dehydrogenase (NAD+): BURPS668_1077, BURPS668_2129.
* 4-Trimethylammoniobutanoate => Carnitine. 4-Trimethylammoniobutanoate + 2-Oxoglutarate + Oxygen <=> Carnitine + Succinate + CO2 (R02397, EC 1.14.11.1). Catalysed by gamma-butyrobetaine dioxygenase: BURPS668_A1569.
